One subsystem of Path2Models BMID000000141256, a genome-scale metabolic model of Burkholderia sp. CCGE1001: 2 reactions and 6 genes.
The model assigns no subsystems; reactions are grouped by the KEGG pathway of their KEGG reaction, so a group may be only a fragment of its pathway. Arrows are two-way because the pipeline did not curate directions.

1. Protocatechuate:oxygen 3,4-oxidoreductase (decyclizing), EC 1.13.11.3
   2 H(+) + 3-carboxy-cis,cis-muconate(3-) <-> 3,4-dihydroxybenzoate + dioxygen  (intracellular)
   Genes: BC1001_5049 or BC1001_5050 or MetaCyc_GI28_5119_MONOMER or MetaCyc_GI28_5118_MONOMER

2. R07687, EC 1.14.-.-
   2 H(+) + dioxygen + acene + 2 e(-) <-> Anthracene-9,10-dihydrodiol  (intracellular)
   Genes: BC1001_1737 or BC1001_3509

Genes: BC1001_5049, BC1001_5050, MetaCyc_GI28_5119_MONOMER, MetaCyc_GI28_5118_MONOMER, BC1001_1737, BC1001_3509

Subsystem: Polycyclic aromatic hydrocarbon degradation